L-lysine biosynthesis VI in Phaeodactylum tricornutum
Subsystem of 16bestgem Phaeodactylum tricornutum, a genome-scale metabolic model of Phaeodactylum tricornutum. It holds 7 reactions and 12 genes.

- L-aspartate 4-semialdehyde + phosphate + NADP+ <=> L-aspartyl-4-phosphate + NADPH + H+ in the cytosol. L-Aspartate-4-semialdehyde:NADP+ oxidoreductase (phosphorylating), encoded by PHATRDRAFT_10757.
- L-aspartate + ATP => L-aspartyl-4-phosphate + ADP in the cytosol. ATP:L-aspartate 4-phosphotransferase, encoded by (PHATRDRAFT_45698) or (PHATRDRAFT_22113) or (PHATRDRAFT_47956) or (PHATRDRAFT_26813 and PHATRDRAFT_48694).
- L,L-diaminopimelate <=> meso-diaminopimelate in the cytosol. LL-2,6-Diaminoheptanedioate 2-epimerase, encoded by PHATRDRAFT_34582.
- meso-diaminopimelate + H+ => L-lysine + CO2 in the cytosol. diaminopimelate decarboxylase, encoded by PHATRDRAFT_21592.
- pyruvate + L-aspartate 4-semialdehyde => (2S,4S)-4-hydroxy-2,3,4,5-tetrahydrodipicolinate + H2O + H+ in the cytosol. L-Aspartate-4-semialdehyde hydro-lyase (adding pyruvate and, encoded by (PHATRDRAFT_11151) or (PHATRDRAFT_19659).
- (2S,4S)-4-hydroxy-2,3,4,5-tetrahydrodipicolinate + NAD(P)H + H+ => (S)-2,3,4,5-tetrahydrodipicolinate + NAD(P)+ + H2O in the cytosol. RXN-14014, encoded by PHATRDRAFT_4025.
- L,L-diaminopimelate + 2-oxoglutarate <=> L-glutamate + (S)-2,3,4,5-tetrahydrodipicolinate + H2O + H+ in the cytosol. LL-2,6-diaminoheptanedioate:2-oxoglutarate aminotransferase, encoded by PHATRDRAFT_22909.

Genes: PHATRDRAFT_10757, PHATRDRAFT_45698, PHATRDRAFT_22113, PHATRDRAFT_47956, PHATRDRAFT_26813, PHATRDRAFT_48694, PHATRDRAFT_21592, PHATRDRAFT_34582, PHATRDRAFT_11151, PHATRDRAFT_19659, PHATRDRAFT_4025, PHATRDRAFT_22909